Isoquinoline alkaloid biosynthesis in Companilactobacillus alimentarius
Subsystem of Lactobacillus alimentarius DSM 20249 (Tjmoutinho/Lactobacillus), a genome-scale metabolic model of Companilactobacillus alimentarius. It holds 3 reactions and 1 gene.
The model file names no subsystems; reactions are grouped by the subsystem or pathway that their identifiers have in BiGG, VMH, KEGG or MetaCyc, so a group may be only a fragment of its pathway.

1. (S)-Tetrahydrocolumbamine:oxigen oxidoreductase (rxn02642_c), EC 1.3.3.8
   2 O2 + H+ + Isocorypalmine <=> 2 H2O2 + Columbamine  (cytosol)
   Genes: 1423720_._3_._peg_._1702

2. tetrahydropalmatine:oxygen oxidoreductase (rxn13952_c), EC 1.3.3.8
   2 O2 + H+ + Tetrahydropalmatine <=> 2 H2O2 + Palmatine  (cytosol)
   Genes: 1423720_._3_._peg_._1702

3. (S)-Tetrahydroberberine:oxigen oxidoreductase (rxn02067_c), EC 1.3.3.8
   2 O2 + H+ + (S)-Canadine <=> 2 H2O2 + Berberine  (cytosol)
   Genes: 1423720_._3_._peg_._1702